A KEGG organism pathway
Organism: Mycolicibacterium aubagnense (Prokaryotes > Bacteria > Actinomycetota > Mycolicibacterium)
Genes are placed on KEGG's reference pathway by orthology. The organism may not use every step.
Only part of this genome's gene assignments is listed here.

Reaction sequence 1
(1) Pyruvate => (S)-2-Acetolactate. (S)-2-Acetolactate + CO2 <=> 2 Pyruvate (R00226, EC 2.2.1.6). Catalysed by acetolactate synthase I/II/III large subunit: alsS (MAUB_05480), MAUB_12710, MAUB_21650, ilvB_1 (MAUB_53820), ilvB_2 (MAUB_54880); acetolactate synthase I/III small subunit: ilvH (MAUB_53830).
(2) (S)-2-Acetolactate <=> 3-Hydroxy-3-methyl-2-oxobutanoic acid (R05071, EC 1.1.1.86). Catalysed by ketol-acid reductoisomerase: ilvC (MAUB_53840).
(3) 3-Hydroxy-3-methyl-2-oxobutanoic acid => (R)-2,3-Dihydroxy-3-methylbutanoate. (R)-2,3-Dihydroxy-3-methylbutanoate + NADP+ <=> 3-Hydroxy-3-methyl-2-oxobutanoic acid + NADPH + H+ (R04440, EC 1.1.1.86). Catalysed by ketol-acid reductoisomerase: ilvC.
Alternative to steps 2-3: (S)-2-Acetolactate => (R)-2,3-Dihydroxy-3-methylbutanoate. (R)-2,3-Dihydroxy-3-methylbutanoate + NADP+ <=> (S)-2-Acetolactate + NADPH + H+ (R04439, EC 1.1.1.86). Catalysed by ketol-acid reductoisomerase: ilvC.
(4) (R)-2,3-Dihydroxy-3-methylbutanoate => 3-Methyl-2-oxobutanoic acid. (R)-2,3-Dihydroxy-3-methylbutanoate <=> 3-Methyl-2-oxobutanoic acid + H2O (R04441, EC 4.2.1.9). Catalysed by dihydroxy-acid dehydratase: ilvD_1 (MAUB_31770), ilvD_2 (MAUB_35610).
(5) 3-Methyl-2-oxobutanoic acid <=> L-Valine. L-Valine + 2-Oxoglutarate <=> 3-Methyl-2-oxobutanoic acid + L-Glutamate (R01214, EC 2.6.1.42). Catalysed by branched-chain amino acid aminotransferase: ilvE (MAUB_51550).
(6) New starting compound: 2-Oxobutanoate => (S)-2-Aceto-2-hydroxybutanoate. Pyruvate + 2-Oxobutanoate <=> (S)-2-Aceto-2-hydroxybutanoate + CO2 (R08648, EC 2.2.1.6). Catalysed by acetolactate synthase I/II/III large subunit: alsS, MAUB_12710, MAUB_21650, ilvB_1, ilvB_2; acetolactate synthase I/III small subunit: ilvH.
(7) (S)-2-Aceto-2-hydroxybutanoate <=> (R)-3-Hydroxy-3-methyl-2-oxopentanoate (R05069, EC 1.1.1.86). Catalysed by ketol-acid reductoisomerase: ilvC.
(8) (R)-3-Hydroxy-3-methyl-2-oxopentanoate => (R)-2,3-Dihydroxy-3-methylpentanoate. (R)-2,3-Dihydroxy-3-methylpentanoate + NADP+ <=> (R)-3-Hydroxy-3-methyl-2-oxopentanoate + NADPH + H+ (R05068, EC 1.1.1.86). Catalysed by ketol-acid reductoisomerase: ilvC.
(9) (R)-2,3-Dihydroxy-3-methylpentanoate => (S)-3-Methyl-2-oxopentanoic acid. (R)-2,3-Dihydroxy-3-methylpentanoate <=> (S)-3-Methyl-2-oxopentanoic acid + H2O (R05070, EC 4.2.1.9). Catalysed by dihydroxy-acid dehydratase: ilvD_1, ilvD_2.
(10) (S)-3-Methyl-2-oxopentanoic acid <=> L-Isoleucine. L-Isoleucine + 2-Oxoglutarate <=> (S)-3-Methyl-2-oxopentanoic acid + L-Glutamate (R02199, EC 2.6.1.42). Catalysed by branched-chain amino acid aminotransferase: ilvE.

Reaction sequence 2
(1) L-Aspartate => 4-Phospho-L-aspartate. ATP + L-Aspartate <=> ADP + 4-Phospho-L-aspartate (R00480, EC 2.7.2.4). Catalysed by aspartate kinase: ask (MAUB_28690).
(2) 4-Phospho-L-aspartate => L-Aspartate 4-semialdehyde. L-Aspartate 4-semialdehyde + Orthophosphate + NADP+ <=> 4-Phospho-L-aspartate + NADPH + H+ (R02291, EC 1.2.1.11). Catalysed by aspartate-semialdehyde dehydrogenase: asd (MAUB_28680).
(3) L-Aspartate 4-semialdehyde => (2S,4S)-4-Hydroxy-2,3,4,5-tetrahydrodipicolinate. L-Aspartate 4-semialdehyde + Pyruvate <=> (2S,4S)-4-Hydroxy-2,3,4,5-tetrahydrodipicolinate + H2O (R10147, EC 4.3.3.7). Catalysed by 4-hydroxy-tetrahydrodipicolinate synthase: MAUB_44170, dapA (MAUB_56170).
(4) (2S,4S)-4-Hydroxy-2,3,4,5-tetrahydrodipicolinate => 2,3,4,5-Tetrahydrodipicolinate. 2,3,4,5-Tetrahydrodipicolinate + NAD+ + H2O <=> (2S,4S)-4-Hydroxy-2,3,4,5-tetrahydrodipicolinate + NADH + H+ (R04198, EC 1.17.1.8). Catalysed by 4-hydroxy-tetrahydrodipicolinate reductase: dapB_2 (MAUB_38550), dapB_5 (MAUB_55930). Alternatively: 2,3,4,5-Tetrahydrodipicolinate + NADP+ + H2O <=> (2S,4S)-4-Hydroxy-2,3,4,5-tetrahydrodipicolinate + NADPH + H+ (R04199, EC 1.17.1.8). Catalysed by 4-hydroxy-tetrahydrodipicolinate reductase: dapB_2, dapB_5.
(5) 2,3,4,5-Tetrahydrodipicolinate => N-Succinyl-2-L-amino-6-oxoheptanedioate. Succinyl-CoA + 2,3,4,5-Tetrahydrodipicolinate + H2O <=> CoA + N-Succinyl-2-L-amino-6-oxoheptanedioate (R04365, EC 2.3.1.117). Catalysed by 2,3,4,5-tetrahydropyridine-2,6-dicarboxylate N-succinyltransferase: dapD (MAUB_44560).
(6) N-Succinyl-2-L-amino-6-oxoheptanedioate => N-Succinyl-LL-2,6-diaminoheptanedioate. N-Succinyl-LL-2,6-diaminoheptanedioate + 2-Oxoglutarate <=> N-Succinyl-2-L-amino-6-oxoheptanedioate + L-Glutamate (R04475, EC 2.6.1.17). Catalysed by acetylornithine/N-succinyldiaminopimelate aminotransferase: argD (MAUB_09510); N-succinyldiaminopimelate aminotransferase: MAUB_39710.
(7) N-Succinyl-LL-2,6-diaminoheptanedioate => LL-2,6-Diaminoheptanedioate. N-Succinyl-LL-2,6-diaminoheptanedioate + H2O <=> Succinate + LL-2,6-Diaminoheptanedioate (R02734, EC 3.5.1.18). Catalysed by succinyl-diaminopimelate desuccinylase: dapE (MAUB_44640).
(8) LL-2,6-Diaminoheptanedioate <=> meso-2,6-Diaminoheptanedioate (R02735, EC 5.1.1.7). Catalysed by diaminopimelate epimerase: dapF (MAUB_56530).
(9) meso-2,6-Diaminoheptanedioate => L-Lysine. meso-2,6-Diaminoheptanedioate <=> L-Lysine + CO2 (R00451, EC 4.1.1.20). Catalysed by diaminopimelate decarboxylase: lysA_1 (MAUB_42270), lysA_2 (MAUB_46040).

Reaction sequence 3
(1) Phosphoenolpyruvate + D-Erythrose 4-phosphate => 2-Dehydro-3-deoxy-D-arabino-heptonate 7-phosphate. Phosphoenolpyruvate + D-Erythrose 4-phosphate + H2O <=> 2-Dehydro-3-deoxy-D-arabino-heptonate 7-phosphate + Orthophosphate (R01826, EC 2.5.1.54). Catalysed by 3-deoxy-7-phosphoheptulonate synthase: aroG (MAUB_52000).
(2) 2-Dehydro-3-deoxy-D-arabino-heptonate 7-phosphate => 3-Dehydroquinate. 2-Dehydro-3-deoxy-D-arabino-heptonate 7-phosphate <=> 3-Dehydroquinate + Orthophosphate (R03083, EC 4.2.3.4). Catalysed by 3-dehydroquinate synthase: aroB (MAUB_02450).
(3) 3-Dehydroquinate => 3-Dehydroshikimate. 3-Dehydroquinate <=> 3-Dehydroshikimate + H2O (R03084, EC 4.2.1.10). Catalysed by 3-dehydroquinate dehydratase II: aroQ (MAUB_16580).
(4) 3-Dehydroshikimate => Shikimate. Shikimate + NADP+ <=> 3-Dehydroshikimate + NADPH + H+ (R02413, EC 1.1.1.25). Catalysed by shikimate dehydrogenase: MAUB_42000.
(5) Shikimate => Shikimate 3-phosphate. ATP + Shikimate <=> ADP + Shikimate 3-phosphate (R02412, EC 2.7.1.71). Catalysed by shikimate kinase: aroK_1 (MAUB_02440).
(6) Shikimate 3-phosphate => 5-O-(1-Carboxyvinyl)-3-phosphoshikimate. Phosphoenolpyruvate + Shikimate 3-phosphate <=> Orthophosphate + 5-O-(1-Carboxyvinyl)-3-phosphoshikimate (R03460, EC 2.5.1.19). Catalysed by 3-phosphoshikimate 1-carboxyvinyltransferase: aroA (MAUB_16740).
(7) 5-O-(1-Carboxyvinyl)-3-phosphoshikimate => Chorismate. 5-O-(1-Carboxyvinyl)-3-phosphoshikimate <=> Chorismate + Orthophosphate (R01714, EC 4.2.3.5). Catalysed by chorismate synthase: aroC (MAUB_02430).

Reaction sequence 4 (genes listed for only part of it)
(1) 5-Phospho-alpha-D-ribose 1-diphosphate => 1-(5-Phospho-D-ribosyl)-ATP. 1-(5-Phospho-D-ribosyl)-ATP + Diphosphate <=> ATP + 5-Phospho-alpha-D-ribose 1-diphosphate (R01071, EC 2.4.2.17). Catalysed by ATP phosphoribosyltransferase: hisG (MAUB_53000).
(2) 1-(5-Phospho-D-ribosyl)-ATP => Phosphoribosyl-AMP. 1-(5-Phospho-D-ribosyl)-ATP + H2O <=> Phosphoribosyl-AMP + Diphosphate (R04035, EC 3.6.1.31). Catalysed by phosphoribosyl-ATP pyrophosphohydrolase: hisE (MAUB_52990).
(3) Phosphoribosyl-AMP => 5-(5-Phospho-D-ribosylaminoformimino)-1-(5-phosphoribosyl)-imidazole-4-carboxamide. Phosphoribosyl-AMP + H2O <=> 5-(5-Phospho-D-ribosylaminoformimino)-1-(5-phosphoribosyl)-imidazole-4-carboxamide (R04037, EC 3.5.4.19). Catalysed by phosphoribosyl-AMP cyclohydrolase: hisI (MAUB_10660).
(4) 5-(5-Phospho-D-ribosylaminoformimino)-1-(5-phosphoribosyl)-imidazole-4-carboxamide <=> N-(5'-Phospho-D-1'-ribulosylformimino)-5-amino-1-(5''-phospho-D-ribosyl)-4-imidazolecarboxamide (R04640, EC 5.3.1.16). Catalysed by phosphoribosyl isomerase A: priA_2 (MAUB_10690).
(5) N-(5'-Phospho-D-1'-ribulosylformimino)-5-amino-1-(5''-phospho-D-ribosyl)-4-imidazolecarboxamide => D-erythro-1-(Imidazol-4-yl)glycerol 3-phosphate. N-(5'-Phospho-D-1'-ribulosylformimino)-5-amino-1-(5''-phospho-D-ribosyl)-4-imidazolecarboxamide + L-Glutamine <=> D-erythro-1-(Imidazol-4-yl)glycerol 3-phosphate + 1-(5'-Phosphoribosyl)-5-amino-4-imidazolecarboxamide + L-Glutamate (R04558, EC 4.3.2.10). Catalysed by imidazole glycerol-phosphate synthase subunit HisF: hisF (MAUB_10670); imidazole glycerol-phosphate synthase subunit HisH: hisH (MAUB_10700).
(6) D-erythro-1-(Imidazol-4-yl)glycerol 3-phosphate => 3-(Imidazol-4-yl)-2-oxopropyl phosphate. D-erythro-1-(Imidazol-4-yl)glycerol 3-phosphate <=> 3-(Imidazol-4-yl)-2-oxopropyl phosphate + H2O (R03457, EC 4.2.1.19). Catalysed by imidazoleglycerol-phosphate dehydratase: hisB (MAUB_10710).
(7) 3-(Imidazol-4-yl)-2-oxopropyl phosphate => L-Histidinol phosphate. Reaction R03243.
(8) L-Histidinol phosphate => L-Histidinol. L-Histidinol phosphate + H2O <=> L-Histidinol + Orthophosphate (R03013, EC 3.1.3.15). Catalysed by histidinol-phosphatase: MAUB_14540.
(9) L-Histidinol => L-Histidinal. L-Histidinol + NAD+ <=> L-Histidinal + NADH + H+ (R03012, EC 1.1.1.23). Catalysed by histidinol dehydrogenase: hisD (MAUB_10730).
(10) L-Histidinal => L-Histidine. L-Histidinal + H2O + NAD+ <=> L-Histidine + NADH + H+ (R01163, EC 1.1.1.23). Catalysed by histidinol dehydrogenase: hisD.

Reaction sequence 5
(1) Glycerone phosphate <=> D-Glyceraldehyde 3-phosphate. D-Glyceraldehyde 3-phosphate <=> Glycerone phosphate (R01015, EC 5.3.1.1). Catalysed by triosephosphate isomerase (TIM): tpiA (MAUB_03110).
(2) D-Glyceraldehyde 3-phosphate <=> 3-Phospho-D-glyceroyl phosphate. D-Glyceraldehyde 3-phosphate + Orthophosphate + NAD+ <=> 3-Phospho-D-glyceroyl phosphate + NADH + H+ (R01061, EC 1.2.1.12). Catalysed by glyceraldehyde 3-phosphate dehydrogenase (phosphorylating): gapA_1 (MAUB_03090), MAUB_04500, MAUB_05580, gapA_2 (MAUB_31230).
(3) 3-Phospho-D-glyceroyl phosphate <=> 3-Phospho-D-glycerate. ATP + 3-Phospho-D-glycerate <=> ADP + 3-Phospho-D-glyceroyl phosphate (R01512, EC 2.7.2.3). Catalysed by phosphoglycerate kinase: pgk (MAUB_03100).
(4) 3-Phospho-D-glycerate <=> 2-Phospho-D-glycerate. 2-Phospho-D-glycerate <=> 3-Phospho-D-glycerate (R01518, EC 5.4.2.11). Catalysed by 2,3-bisphosphoglycerate-dependent phosphoglycerate mutase: gpmA (MAUB_24100).
(5) 2-Phospho-D-glycerate <=> Phosphoenolpyruvate. 2-Phospho-D-glycerate <=> Phosphoenolpyruvate + H2O (R00658, EC 4.2.1.11). Catalysed by enolase 1/2/3: eno (MAUB_42350).
(6) Phosphoenolpyruvate => Pyruvate. ATP + Pyruvate <=> ADP + Phosphoenolpyruvate (R00200, EC 2.7.1.40). Catalysed by pyruvate kinase: MAUB_05610, pyk (MAUB_10300).

Reaction sequence 6
(1) L-Aspartate => 4-Phospho-L-aspartate. Reaction R00480 (ask), as in step 1 of reaction sequence 2.
(2) 4-Phospho-L-aspartate => L-Aspartate 4-semialdehyde. Reaction R02291 (asd), as in step 2 of reaction sequence 2.
(3) L-Aspartate 4-semialdehyde => L-Homoserine. L-Homoserine + NAD+ <=> L-Aspartate 4-semialdehyde + NADH + H+ (R01773, EC 1.1.1.3). Catalysed by homoserine dehydrogenase: MAUB_46050. Alternatively: L-Homoserine + NADP+ <=> L-Aspartate 4-semialdehyde + NADPH + H+ (R01775, EC 1.1.1.3). Catalysed by homoserine dehydrogenase: MAUB_46050.
(4) L-Homoserine => O-Phospho-L-homoserine. ATP + L-Homoserine <=> ADP + O-Phospho-L-homoserine (R01771, EC 2.7.1.39). Catalysed by homoserine kinase: thrB (MAUB_46070).
(5) O-Phospho-L-homoserine => L-Threonine. O-Phospho-L-homoserine + H2O <=> L-Threonine + Orthophosphate (R01466, EC 4.2.3.1). Catalysed by threonine synthase: thrC_1 (MAUB_11750), thrC_2 (MAUB_46060).

Reaction sequence 7
(1) L-Glutamate => N-Acetyl-L-glutamate. Acetyl-CoA + L-Glutamate <=> CoA + N-Acetyl-L-glutamate (R00259, EC 2.3.1.1). Catalysed by amino-acid N-acetyltransferase: MAUB_56300; glutamate N-acetyltransferase / amino-acid N-acetyltransferase: argJ (MAUB_09530); N-acetylglutamate synthase: MAUB_24990.
(2) N-Acetyl-L-glutamate => N-Acetyl-L-glutamate 5-phosphate. ATP + N-Acetyl-L-glutamate <=> ADP + N-Acetyl-L-glutamate 5-phosphate (R02649, EC 2.7.2.8). Catalysed by acetylglutamate kinase: argB (MAUB_09520).
(3) N-Acetyl-L-glutamate 5-phosphate => N-Acetyl-L-glutamate 5-semialdehyde. N-Acetyl-L-glutamate 5-semialdehyde + Orthophosphate + NADP+ <=> N-Acetyl-L-glutamate 5-phosphate + NADPH + H+ (R03443, EC 1.2.1.38). Catalysed by N-acetyl-gamma-glutamyl-phosphate reductase: argC (MAUB_09540).
(4) N-Acetyl-L-glutamate 5-semialdehyde => N-Acetylornithine. N-Acetylornithine + 2-Oxoglutarate <=> N-Acetyl-L-glutamate 5-semialdehyde + L-Glutamate (R02283, EC 2.6.1.11). Catalysed by acetylornithine/N-succinyldiaminopimelate aminotransferase: argD.
(5) N-Acetylornithine => L-Ornithine. N-Acetylornithine + L-Glutamate <=> L-Ornithine + N-Acetyl-L-glutamate (R02282, EC 2.3.1.35). Catalysed by glutamate N-acetyltransferase / amino-acid N-acetyltransferase: argJ.

Reaction sequence 8
(1) D-Fructose 6-phosphate + D-Glyceraldehyde 3-phosphate <=> D-Erythrose 4-phosphate + D-Xylulose 5-phosphate (R01067, EC 2.2.1.1). Catalysed by transketolase: tkt (MAUB_03270), MAUB_30900.
(2) D-Erythrose 4-phosphate + D-Fructose 6-phosphate <=> Sedoheptulose 7-phosphate + D-Glyceraldehyde 3-phosphate. Sedoheptulose 7-phosphate + D-Glyceraldehyde 3-phosphate <=> D-Erythrose 4-phosphate + D-Fructose 6-phosphate (R08575, EC 2.2.1.2). Catalysed by transaldolase: tal (MAUB_03260), tal2 (MAUB_30890).
(3) Sedoheptulose 7-phosphate + D-Glyceraldehyde 3-phosphate <=> D-Ribose 5-phosphate + D-Xylulose 5-phosphate (R01641, EC 2.2.1.1). Catalysed by transketolase: tkt, MAUB_30900.
(4) D-Xylulose 5-phosphate <=> D-Ribulose 5-phosphate. D-Ribulose 5-phosphate <=> D-Xylulose 5-phosphate (R01529, EC 5.1.3.1). Catalysed by ribulose-phosphate 3-epimerase: rpe_1 (MAUB_02910), rpe_2 (MAUB_30880).
(5) D-Ribulose 5-phosphate <=> D-Ribose 5-phosphate. D-Ribose 5-phosphate <=> D-Ribulose 5-phosphate (R01056, EC 5.3.1.6). Catalysed by ribose 5-phosphate isomerase B: MAUB_30870, MAUB_48790.

Reaction sequence 9
(1) D-Ribulose 5-phosphate + Formaldehyde <=> D-arabino-Hex-3-ulose 6-phosphate (R05338, EC 4.1.2.43). Catalysed by 3-hexulose-6-phosphate synthase: MAUB_30940, MAUB_31120.
(2) D-arabino-Hex-3-ulose 6-phosphate <=> D-Fructose 6-phosphate (R05339, EC 5.3.1.27). Catalysed by 6-phospho-3-hexuloisomerase: hxlB (MAUB_30790).
(3) D-Fructose 6-phosphate <=> D-Fructose 1,6-bisphosphate. ATP + D-Fructose 6-phosphate <=> ADP + D-Fructose 1,6-bisphosphate (R00756, EC 2.7.1.11). Catalysed by 6-phosphofructokinase 2: pfkB (MAUB_05570); ATP-dependent phosphofructokinase / diphosphate-dependent phosphofructokinase: pfkA_1 (MAUB_30770), pfkA_2 (MAUB_53750).
(4) D-Fructose 1,6-bisphosphate <=> D-Glyceraldehyde 3-phosphate. D-Fructose 1,6-bisphosphate <=> Glycerone phosphate + D-Glyceraldehyde 3-phosphate (R01068, EC 4.1.2.13). Catalysed by fructose-bisphosphate aldolase, class II: fbaA (MAUB_25720), fba (MAUB_30860).

Reaction sequence 10
(1) 3-Phospho-D-glycerate <=> 3-Phosphonooxypyruvate. 3-Phospho-D-glycerate + NAD+ <=> 3-Phosphonooxypyruvate + NADH + H+ (R01513, EC 1.1.1.95). Catalysed by D-3-phosphoglycerate dehydrogenase / 2-oxoglutarate reductase: serA (MAUB_53870).
(2) 3-Phosphonooxypyruvate <=> O-Phospho-L-serine. O-Phospho-L-serine + 2-Oxoglutarate <=> 3-Phosphonooxypyruvate + L-Glutamate (R04173, EC 2.6.1.52). Catalysed by phosphoserine aminotransferase: serC (MAUB_40260).
(3) O-Phospho-L-serine => L-Serine. O-Phospho-L-serine + H2O <=> L-Serine + Orthophosphate (R00582, EC 3.1.3.3). Catalysed by phosphoserine phosphatase: serB (MAUB_11450).

Reaction sequence 11
(1) Oxaloacetate + Acetyl-CoA => Citrate. Citrate + CoA <=> Acetyl-CoA + H2O + Oxaloacetate (R00351, EC 2.3.3.1, 2.3.3.5). Catalysed by citrate synthase: gltA1 (MAUB_27540), citA (MAUB_40300), gltA (MAUB_40330).
(2) Citrate => Isocitrate. Citrate <=> cis-Aconitate + H2O (R01325, EC 4.2.1.3). Catalysed by aconitate hydratase: MAUB_03650. Then: Isocitrate <=> cis-Aconitate + H2O (R01900, EC 4.2.1.3). Catalysed by aconitate hydratase: MAUB_03650. Alternatively: Citrate <=> Isocitrate (R01324, EC 4.2.1.3). Catalysed by aconitate hydratase: MAUB_03650.
(3) Isocitrate => 2-Oxoglutarate. Isocitrate + NADP+ <=> Oxalosuccinate + NADPH + H+ (R01899, EC 1.1.1.42). Catalysed by isocitrate dehydrogenase: MAUB_18420. Then: Oxalosuccinate <=> 2-Oxoglutarate + CO2 (R00268, EC 1.1.1.42). Catalysed by isocitrate dehydrogenase: MAUB_18420. Alternatively: Isocitrate + NADP+ <=> 2-Oxoglutarate + CO2 + NADPH + H+ (R00267, EC 1.1.1.42). Catalysed by isocitrate dehydrogenase: MAUB_18420.

Reaction sequence 12
(1) L-Glutamate => L-Glutamyl 5-phosphate. ATP + L-Glutamate <=> ADP + L-Glutamyl 5-phosphate (R00239, EC 2.7.2.11). Catalysed by glutamate 5-kinase: proB (MAUB_49150).
(2) L-Glutamyl 5-phosphate => L-Glutamate 5-semialdehyde. L-Glutamate 5-semialdehyde + Orthophosphate + NADP+ <=> L-Glutamyl 5-phosphate + NADPH + H+ (R03313, EC 1.2.1.41). Catalysed by glutamate-5-semialdehyde dehydrogenase: proA (MAUB_49230).
(3) L-Glutamate 5-semialdehyde => (S)-1-Pyrroline-5-carboxylate. L-Glutamate 5-semialdehyde <=> (S)-1-Pyrroline-5-carboxylate + H2O (R03314). Non-enzymatic.
(4) (S)-1-Pyrroline-5-carboxylate => L-Proline. L-Proline + NADP+ <=> (S)-1-Pyrroline-5-carboxylate + NADPH + H+ (R01251, EC 1.5.1.2). Catalysed by pyrroline-5-carboxylate reductase: proC (MAUB_24030).

Reaction sequence 13
(1) Carbamoyl phosphate + L-Ornithine => L-Citrulline. Carbamoyl phosphate + L-Ornithine <=> Orthophosphate + L-Citrulline (R01398, EC 2.1.3.3). Catalysed by ornithine carbamoyltransferase: argF (MAUB_09500).
(2) L-Citrulline + L-Aspartate => N-(L-Arginino)succinate. ATP + L-Citrulline + L-Aspartate <=> AMP + Diphosphate + N-(L-Arginino)succinate (R01954, EC 6.3.4.5). Catalysed by argininosuccinate synthase: argG (MAUB_09480).
(3) N-(L-Arginino)succinate => L-Arginine + Fumarate. N-(L-Arginino)succinate <=> Fumarate + L-Arginine (R01086, EC 4.3.2.1). Catalysed by argininosuccinate lyase: argH (MAUB_09470).

Reaction sequence 14
(1) L-Serine => O-Acetyl-L-serine. L-Serine + Acetyl-CoA <=> O-Acetyl-L-serine + CoA (R00586, EC 2.3.1.30). Catalysed by serine O-acetyltransferase: MAUB_49560.
(2) O-Acetyl-L-serine + Hydrogen sulfide => L-Cysteine. O-Acetyl-L-serine + Hydrogen sulfide <=> L-Cysteine + Acetate (R00897, EC 2.5.1.47). Catalysed by cysteine synthase: MAUB_28470, MAUB_49570.

Reaction sequence 15
(1) L-Serine + L-Homocysteine => L-Cystathionine. L-Serine + L-Homocysteine <=> L-Cystathionine + H2O (R01290, EC 4.2.1.22). Catalysed by cystathionine beta-synthase: MAUB_43100.
(2) L-Cystathionine => L-Cysteine. L-Cystathionine + H2O <=> L-Cysteine + Ammonia + 2-Oxobutanoate (R01001, EC 4.4.1.1). Catalysed by cystathionine gamma-lyase: MAUB_54120.

Reaction sequence 16 (genes listed for only part of it)
(1) L-Aspartate => 4-Phospho-L-aspartate. Reaction R00480 (ask), as in step 1 of reaction sequence 2.
(2) 4-Phospho-L-aspartate => L-Aspartate 4-semialdehyde. Reaction R02291 (asd), as in step 2 of reaction sequence 2.
(3) L-Aspartate 4-semialdehyde => L-Homoserine. Reaction R01773 (MAUB_46050), as in step 3 of reaction sequence 6. Alternatively: Reaction R01775 (MAUB_46050), as in step 3 of reaction sequence 6.
(4) L-Homoserine => O-Succinyl-L-homoserine. Succinyl-CoA + L-Homoserine <=> CoA + O-Succinyl-L-homoserine (R01777, EC 2.3.1.46). Catalysed by homoserine O-acetyltransferase/O-succinyltransferase: metX (MAUB_18440).
(5) O-Succinyl-L-homoserine => L-Cystathionine. O-Succinyl-L-homoserine + L-Cysteine <=> L-Cystathionine + Succinate (R03260, EC 2.5.1.48). Catalysed by cystathionine gamma-synthase: MAUB_43190.
(6) From the product of step 3: L-Homoserine => O-Phospho-L-homoserine. Reaction R01771 (thrB), as in step 4 of reaction sequence 6.
(7) O-Phospho-L-homoserine => L-Cystathionine. Reaction R13363.
(8) L-Cystathionine => L-Homocysteine. Reaction R01286.
(9) L-Homocysteine => L-Methionine. 5-Methyltetrahydrofolate + L-Homocysteine <=> Tetrahydrofolate + L-Methionine (R00946, EC 2.1.1.13). Catalysed by 5-methyltetrahydrofolate--homocysteine methyltransferase: MAUB_52950. Alternatively: 5-Methyltetrahydropteroyltri-L-glutamate + L-Homocysteine <=> Tetrahydropteroyltri-L-glutamate + L-Methionine (R04405, EC 2.1.1.14). Catalysed by 5-methyltetrahydropteroyltriglutamate--homocysteine methyltransferase: metE (MAUB_27570).

Reaction sequence 17 (genes listed for only part of it)
(1) Chorismate => Anthranilate. Chorismate + Ammonia <=> Anthranilate + Pyruvate + H2O (R00985, EC 4.1.3.27). Catalysed by anthranilate synthase component I: trpE (MAUB_10380). Alternatively: Chorismate + L-Glutamine <=> Anthranilate + Pyruvate + L-Glutamate (R00986, EC 4.1.3.27). Catalysed by anthranilate synthase component I: trpE.
(2) Anthranilate => N-(5-Phospho-D-ribosyl)anthranilate. Reaction R01073.
(3) N-(5-Phospho-D-ribosyl)anthranilate <=> 1-(2-Carboxyphenylamino)-1-deoxy-D-ribulose 5-phosphate (R03509, EC 5.3.1.24). Catalysed by phosphoribosyl isomerase A: priA_2.
(4) 1-(2-Carboxyphenylamino)-1-deoxy-D-ribulose 5-phosphate => Indoleglycerol phosphate. 1-(2-Carboxyphenylamino)-1-deoxy-D-ribulose 5-phosphate <=> Indoleglycerol phosphate + CO2 + H2O (R03508, EC 4.1.1.48). Catalysed by indole-3-glycerol phosphate synthase: trpC (MAUB_10360).
(5) Indoleglycerol phosphate => L-Tryptophan. L-Serine + Indoleglycerol phosphate <=> L-Tryptophan + D-Glyceraldehyde 3-phosphate + H2O (R02722, EC 4.2.1.20). Catalysed by tryptophan synthase alpha chain: trpA (MAUB_10340); tryptophan synthase beta chain: trpB (MAUB_10350).

Reaction sequence 18 (genes listed for only part of it)
(1) Pyruvate => (R)-2-Methylmalate. Reaction R07399.
(2) (R)-2-Methylmalate => 2-Methylmaleate. (R)-2-Methylmalate <=> 2-Methylmaleate + H2O (R03896, EC 4.2.1.35). Catalysed by 3-isopropylmalate/(R)-2-methylmalate dehydratase large subunit: leuC (MAUB_54040); 3-isopropylmalate/(R)-2-methylmalate dehydratase small subunit: leuD (MAUB_54050).
(3) 2-Methylmaleate => D-erythro-3-Methylmalate. 2-Methylmaleate + H2O <=> D-erythro-3-Methylmalate (R03898, EC 4.2.1.35). Catalysed by 3-isopropylmalate/(R)-2-methylmalate dehydratase large subunit: leuC; 3-isopropylmalate/(R)-2-methylmalate dehydratase small subunit: leuD.
(4) D-erythro-3-Methylmalate => 2-Oxobutanoate. 2-Oxobutanoate + CO2 + NADH + H+ <=> D-erythro-3-Methylmalate + NAD+ (R00994, EC 1.1.1.85). Catalysed by 3-isopropylmalate dehydrogenase: leuB (MAUB_53880).

Further reactions
L-Threonine => 2-Oxobutanoate. L-Threonine <=> 2-Oxobutanoate + Ammonia (R00996, EC 4.3.1.19). Catalysed by threonine dehydratase: ilvA (MAUB_10950).
L-Methionine => S-Adenosyl-L-methionine. Orthophosphate + Diphosphate + S-Adenosyl-L-methionine <=> ATP + L-Methionine + H2O (R00177, EC 2.5.1.6). Catalysed by S-adenosylmethionine synthetase: metK (MAUB_02800).
Prephenate => Phenylpyruvate. Prephenate <=> Phenylpyruvate + H2O + CO2 (R01373, EC 4.2.1.51, 4.2.1.91). Catalysed by cyclohexadienyl dehydratase: MAUB_01370; prephenate dehydratase: pheA (MAUB_30420).
Prephenate => 3-(4-Hydroxyphenyl)pyruvate. Prephenate + NAD+ <=> 3-(4-Hydroxyphenyl)pyruvate + CO2 + NADH + H+ (R01728, EC 1.3.1.12). Catalysed by prephenate dehydrogenase: MAUB_29460.
L-Arogenate => L-Phenylalanine. L-Arogenate <=> L-Phenylalanine + H2O + CO2 (R00691, EC 4.2.1.51, 4.2.1.91). Catalysed by cyclohexadienyl dehydratase: MAUB_01370; prephenate dehydratase: pheA.
D-Ribose 5-phosphate => 5-Phospho-alpha-D-ribose 1-diphosphate. ATP + D-Ribose 5-phosphate <=> AMP + 5-Phospho-alpha-D-ribose 1-diphosphate (R01049, EC 2.7.6.1). Catalysed by ribose-phosphate pyrophosphokinase: prs (MAUB_42240), MAUB_48820.
Pyruvate => Oxaloacetate. ATP + Pyruvate + HCO3- <=> ADP + Orthophosphate + Oxaloacetate (R00344, EC 6.4.1.1). Catalysed by pyruvate carboxylase: pyc_1 (MAUB_27550), pyc_2 (MAUB_54270).
3-Methyl-2-oxobutanoic acid => alpha-Isopropylmalate. alpha-Isopropylmalate + CoA <=> Acetyl-CoA + 3-Methyl-2-oxobutanoic acid + H2O (R01213, EC 2.3.3.13). Catalysed by 2-isopropylmalate synthase: leuA_1 (MAUB_10570), leuA_2 (MAUB_28740).
alpha-Isopropylmalate => (2R,3S)-3-Isopropylmalate. (2R,3S)-3-Isopropylmalate <=> alpha-Isopropylmalate (R10170, EC 4.2.1.33). Catalysed by 3-isopropylmalate/(R)-2-methylmalate dehydratase large subunit: leuC; 3-isopropylmalate/(R)-2-methylmalate dehydratase small subunit: leuD.
(2R,3S)-3-Isopropylmalate => 4-Methyl-2-oxopentanoate. (2R,3S)-3-Isopropylmalate + NAD+ <=> 4-Methyl-2-oxopentanoate + CO2 + NADH + H+ (R10052, EC 1.1.1.85). Catalysed by 3-isopropylmalate dehydrogenase: leuB.
L-Aspartate => L-Asparagine. ATP + L-Aspartate + L-Glutamine + H2O <=> AMP + Diphosphate + L-Asparagine + L-Glutamate (R00578, EC 6.3.5.4). Catalysed by asparagine synthase (glutamine-hydrolysing): asnB_1 (MAUB_07820), asnB_2 (MAUB_51640).
L-Glutamate => L-Glutamine. ATP + L-Glutamate + Ammonia <=> ADP + Orthophosphate + L-Glutamine (R00253, EC 6.3.1.2). Catalysed by glutamine synthetase: glnN (MAUB_05870), glnT_1 (MAUB_19800), glnT_2 (MAUB_31210), glnA_1 (MAUB_32690), glnA_2 (MAUB_49350), glnA_3 (MAUB_51370), glnA_4 (MAUB_51440).
L-Glutamine => L-Glutamate. 2 L-Glutamate + NADP+ <=> L-Glutamine + 2-Oxoglutarate + NADPH + H+ (R00114, EC 1.4.1.13). Catalysed by glutamate synthase (NADPH) large chain: MAUB_30750; glutamate synthase (NADPH) small chain: gltD (MAUB_30740).
L-Threonine <=> Glycine. L-Threonine <=> Glycine + Acetaldehyde (R00751, EC 4.1.2.48). Catalysed by threonine aldolase: ltaE (MAUB_50160).
Glycine <=> L-Serine. 5,10-Methylenetetrahydrofolate + Glycine + H2O <=> Tetrahydrofolate + L-Serine (R00945, EC 2.1.2.1). Catalysed by glycine hydroxymethyltransferase: glyA_1 (MAUB_20820), glyA_2 (MAUB_43340).
L-Serine => Pyruvate. L-Serine <=> Pyruvate + Ammonia (R00220, EC 4.3.1.17, 4.3.1.19). Catalysed by L-serine dehydratase: sdaA_1 (MAUB_04510), sdaA_2 (MAUB_20900); threonine dehydratase: ilvA.
2-Oxoglutarate <=> L-Glutamate. L-Alanine + 2-Oxoglutarate <=> Pyruvate + L-Glutamate (R00258, EC 2.6.1.2). Catalysed by alanine-synthesizing transaminase: MAUB_38120.
(S)-1-Pyrroline-5-carboxylate => L-Proline. L-Proline + NAD+ <=> (S)-1-Pyrroline-5-carboxylate + NADH + H+ (R01248, EC 1.5.1.2). Catalysed by pyrroline-5-carboxylate reductase: proC.
O-Phospho-L-serine => L-Cysteine. O-Phospho-L-serine + Hydrogen sulfide <=> L-Cysteine + Orthophosphate (R07274, EC 2.5.1.47). Catalysed by cysteine synthase: MAUB_28470, MAUB_49570.
L-Phenylalanine => L-Tyrosine. Tetrahydrobiopterin + L-Phenylalanine + Oxygen <=> Dihydrobiopterin + L-Tyrosine + H2O (R01795, EC 1.14.16.1). Catalysed by phenylalanine-4-hydroxylase: MAUB_05770.
L-Histidinol => L-Histidine. L-Histidinol + 2 NAD+ + H2O <=> L-Histidine + 2 NADH + 2 H+ (R01158, EC 1.1.1.23). Catalysed by histidinol dehydrogenase: hisD.
L-Leucine <=> 4-Methyl-2-oxopentanoate. L-Leucine + 2-Oxoglutarate <=> 4-Methyl-2-oxopentanoate + L-Glutamate (R01090, EC 2.6.1.42). Catalysed by branched-chain amino acid aminotransferase: ilvE.

Name of this pathway: Biosynthesis of amino acids - Mycolicibacterium aubagnense
KEGG pathway maub01230
Class: Pathway map

This map presents a modular architecture of the biosynthesis pathways of twenty amino acids, which may be viewed as consisting of the core part and its extensions. The core part is the KEGG module for conversion of three-carbon compounds from glyceraldehyde-3P to pyruvate, together with the pathways around serine and glycine. This KEGG module is the most conserved one in the KEGG MODULE database and is found in almost all the completely sequenced genomes. The extensions are the pathways containing the reaction modules RM001, RM033, RM032, and RM002 for biosynthesis of branched-chain amino acids (left) and basic amino acids (bottom), and the pathways for biosynthesis of histidine and aromatic amino acids (top right). It is interesting to note that the so-called essential amino acids that cannot be synthesized in human and other organisms generally appear in these extensions. Furthermore, the bottom extension of basic amino acids appears to be most divergent containing multiple pathways for lysine biosynthesis and multiple gene sets for arginine biosynthesis.

Modules complete in this genome
Valine/isoleucine biosynthesis, pyruvate => valine / 2-oxobutanoate => isoleucine (M00019)
Serine biosynthesis, glycerate-3P => serine (M00020)
Cysteine biosynthesis, serine => cysteine (M00021)
Shikimate pathway, phosphoenolpyruvate + erythrose-4P => chorismate (M00022)
Histidine biosynthesis, PRPP => histidine (M00026)
Ornithine biosynthesis, glutamate => ornithine (M00028)
Cysteine biosynthesis, homocysteine + serine => cysteine (M00338)
Formaldehyde assimilation, ribulose monophosphate pathway (M00345)
Citrate cycle, first carbon oxidation, oxaloacetate => 2-oxoglutarate (M00010)
Glycolysis, core module involving three-carbon compounds (M00002)
PRPP biosynthesis, ribose-5P => PRPP (M00005)
Pentose phosphate pathway, non-oxidative phase, fructose-6P => ribose-5P (M00007)
Proline biosynthesis, glutamate => proline (M00015)
Lysine biosynthesis, succinyl-DAP pathway, aspartate => lysine (M00016)
Threonine biosynthesis, aspartate => homoserine => threonine (M00018)
Isoleucine biosynthesis, threonine => 2-oxobutanoate => isoleucine (M00570)
Leucine biosynthesis, 2-oxoisovalerate => 2-oxoisocaproate (M00432)
Arginine biosynthesis, ornithine => arginine (M00844)
